One subsystem of AGORA2 Escherichia coli KTE72, a genome-scale metabolic model of Escherichia coli KTE72, version 2.01: 204 reactions and 77 genes (part 2 of 2).

reaction | equation | compartment | EC | gene rule | PMID
anteisoheptadecanoyl-phosphatidylserine decarboxylase | proton + Phosphatidylserine (14-methyl-hexadecanoyl, anteiso-C17) => Carbon dioxide + Phosphatidylethanolamine (14-methyl-hexadecanoyl, anteiso-C17) | cytosol | 4.1.1.65 | WP_000934942.1 or A1UG_RS21600 | -
isotetradecanoyl-glycerol-3-phosphate O-acyltransferase | Glycerol 3-phosphate + proton + fa1coa,Iso-C14:0 CoA Isotetradecanoyl-CoA => 1-isotetradecanoyl-sn-glycerol 3-phosphate (12-methyl-tridecanoyl, iso-C14) + Coenzyme A | cytosol | 2.3.1.15 | (WP_001272796.1 or A1UG_RS22550) or (A1UG_RS15490 and A1UG_RS04605) | -
isotetradecanoyl-1-acylglycerol-3-phosphate O-acyltransferase | 1-isotetradecanoyl-sn-glycerol 3-phosphate (12-methyl-tridecanoyl, iso-C14) + fa1coa,Iso-C14:0 CoA Isotetradecanoyl-CoA => Coenzyme A + proton + 1,2-diisotetradecanoyl-sn-glycerol 3-phosphate (12-methyl-tridecanoyl, iso-C14) | cytosol | 2.3.1.51 | WP_001443202.1 or WP_000965712.1 or A1UG_RS04840 | -
isotetradecanoyl-phosphatidate cytidylyltransferase | CTP + proton + 1,2-diisotetradecanoyl-sn-glycerol 3-phosphate (12-methyl-tridecanoyl, iso-C14) => CDP-1,2-diisotetradecanoylglycerol (12-methyl-tridecanoyl, iso-C14) + Diphosphate | cytosol | 2.7.7.41 | WP_000922441.1 or A1UG_RS23060 | -
isotetradecanoyl-CDPdiacylglycerolsn-glycerol-3-phosphate 3-phosphatidyltransferase | CDP-1,2-diisotetradecanoylglycerol (12-methyl-tridecanoyl, iso-C14) + Glycerol 3-phosphate => CMP + proton + Phosphatidylglycerophosphate (12-methyltridecanoyl, iso-C14) | cytosol | 2.7.8.5 | A1UG_RS11700 or WP_001160187.1 | -
isotetradecanoyl-Phosphatidylglycerophosphate phosphohydrolase | Water + Phosphatidylglycerophosphate (12-methyltridecanoyl, iso-C14) => Phosphatidylglycerol (12-methyltridecanoyl, iso-C14) + hydrogenphosphate | cytosol | 3.1.3.27 | (WP_000154049.1 or A1UG_RS18940) or (A1UG_RS14370 or WP_001256550.1) | -
isotetradecanoyl-CDPdiacylglycerol-serine O-phosphatidyltransferase | CDP-1,2-diisotetradecanoylglycerol (12-methyl-tridecanoyl, iso-C14) + L-serine => CMP + proton + Phosphatidylserine (12-methyl-tridecanoyl, iso-C14) | cytosol | 2.7.8.8 | A1UG_RS07740 | -
isotetradecanoyl-phosphatidylserine decarboxylase | proton + Phosphatidylserine (12-methyl-tridecanoyl, iso-C14) => Carbon dioxide + Phosphatidylethanolamine (12-methyl-tridecanoyl, iso-C14) | cytosol | 4.1.1.65 | A1UG_RS21600 or WP_000934942.1 | -
isopentadecanoyl-glycerol-3-phosphate O-acyltransferase | Glycerol 3-phosphate + proton + fa3coa,Iso-C15:0 CoA Isopentadecanoyl-CoA => 1-isopentadecanoyl-sn-glycerol 3-phosphate (13-methyl-tetradecanoyl, iso-C15) + Coenzyme A | cytosol | 2.3.1.15 | (WP_001272796.1 or A1UG_RS22550) or (A1UG_RS15490 and A1UG_RS04605) | -
isopentadecanoyl-1-acylglycerol-3-phosphate O-acyltransferase | 1-isopentadecanoyl-sn-glycerol 3-phosphate (13-methyl-tetradecanoyl, iso-C15) + fa3coa,Iso-C15:0 CoA Isopentadecanoyl-CoA => Coenzyme A + proton + 1,2-diisopentadecanoyl-sn-glycerol 3-phosphate (13-methyl-tetradecanoyl, iso-C15) | cytosol | 2.3.1.51 | WP_001443202.1 or WP_000965712.1 or A1UG_RS04840 | -
isopentadecanoyl-phosphatidate cytidylyltransferase | CTP + proton + 1,2-diisopentadecanoyl-sn-glycerol 3-phosphate (13-methyl-tetradecanoyl, iso-C15) => CDP-1,2-diisopentadecanoylglycerol (13-methyl-tetradecanoyl, iso-C15) + Diphosphate | cytosol | 2.7.7.41 | WP_000922441.1 or A1UG_RS23060 | -
isopentadecanoyl-CDPdiacylglycerolsn-glycerol-3-phosphate 3-phosphatidyltransferase | CDP-1,2-diisopentadecanoylglycerol (13-methyl-tetradecanoyl, iso-C15) + Glycerol 3-phosphate => CMP + proton + Phosphatidylglycerophosphate (13-methyltetradecanoyl, iso-C15) | cytosol | 2.7.8.5 | A1UG_RS11700 or WP_001160187.1 | -
isopentadecanoyl-Phosphatidylglycerophosphate phosphohydrolase | Water + Phosphatidylglycerophosphate (13-methyltetradecanoyl, iso-C15) => Phosphatidylglycerol (13-methyltetradecanoyl, iso-C15) + hydrogenphosphate | cytosol | 3.1.3.27 | (WP_000154049.1 or A1UG_RS18940) or (A1UG_RS14370 or WP_001256550.1) | -
isopentadecanoyl-CDPdiacylglycerol-serine O-phosphatidyltransferase | CDP-1,2-diisopentadecanoylglycerol (13-methyl-tetradecanoyl, iso-C15) + L-serine => CMP + proton + Phosphatidylserine (13-methyl-tetradecanoyl, iso-C15) | cytosol | 2.7.8.8 | A1UG_RS07740 | -
isopentadecanoyl-phosphatidylserine decarboxylase | proton + Phosphatidylserine (13-methyl-tetradecanoyl, iso-C15) => Carbon dioxide + Phosphatidylethanolamine (13-methyl-tetradecanoyl, iso-C15) | cytosol | 4.1.1.65 | WP_000934942.1 or A1UG_RS21600 | -
isohexadecanoyl-glycerol-3-phosphate O-acyltransferase | Glycerol 3-phosphate + proton + fa6coa,Iso-C16:0 CoA Isohexadecanoyl-CoA => 1-isohexadecanoyl-sn-glycerol 3-phosphate (14-methyl-pentadecanoyl, iso-C16) + Coenzyme A | cytosol | 2.3.1.15 | (WP_001272796.1 or A1UG_RS22550) or (A1UG_RS04605 and A1UG_RS15490) | -
isohexadecanoyl-1-acylglycerol-3-phosphate O-acyltransferase | 1-isohexadecanoyl-sn-glycerol 3-phosphate (14-methyl-pentadecanoyl, iso-C16) + fa6coa,Iso-C16:0 CoA Isohexadecanoyl-CoA => Coenzyme A + proton + 1,2-diisohexadecanoyl-sn-glycerol 3-phosphate (14-methyl-pentadecanoyl, iso-C16) | cytosol | 2.3.1.51 | WP_001443202.1 or WP_000965712.1 or A1UG_RS04840 | -
isohexadecanoyl-phosphatidate cytidylyltransferase | CTP + proton + 1,2-diisohexadecanoyl-sn-glycerol 3-phosphate (14-methyl-pentadecanoyl, iso-C16) => CDP-1,2-diisohexadecanoylglycerol (14-methyl-pentadecanoyl, iso-C16) + Diphosphate | cytosol | 2.7.7.41 | A1UG_RS23060 or WP_000922441.1 | -
isohexadecanoyl-CDPdiacylglycerolsn-glycerol-3-phosphate 3-phosphatidyltransferase | CDP-1,2-diisohexadecanoylglycerol (14-methyl-pentadecanoyl, iso-C16) + Glycerol 3-phosphate => CMP + proton + Phosphatidylglycerophosphate (14-methylpentadecanoyl, iso-C16) | cytosol | 2.7.8.5 | A1UG_RS11700 or WP_001160187.1 | -
isohexadecanoyl-Phosphatidylglycerophosphate phosphohydrolase | Water + Phosphatidylglycerophosphate (14-methylpentadecanoyl, iso-C16) => Phosphatidylglycerol (14-methylpentadecanoyl, iso-C16) + hydrogenphosphate | cytosol | 3.1.3.27 | (A1UG_RS18940 or WP_000154049.1) or (A1UG_RS14370 or WP_001256550.1) | -
isohexadecanoyl-CDPdiacylglycerol-serine O-phosphatidyltransferase | CDP-1,2-diisohexadecanoylglycerol (14-methyl-pentadecanoyl, iso-C16) + L-serine => CMP + proton + Phosphatidylserine (14-methyl-pentadecanoyl, iso-C16) | cytosol | 2.7.8.8 | A1UG_RS07740 | -
isohexadecanoyl-phosphatidylserine decarboxylase | proton + Phosphatidylserine (14-methyl-pentadecanoyl, iso-C16) => Carbon dioxide + Phosphatidylethanolamine (14-methyl-pentadecanoyl, iso-C16) | cytosol | 4.1.1.65 | A1UG_RS21600 or WP_000934942.1 | -
isoheptadecanoyl-glycerol-3-phosphate O-acyltransferase | Glycerol 3-phosphate + fa11coa, Iso-C17:0 CoA Isoheptadecanoyl-CoA => 1-isoheptadecanoyl-sn-glycerol 3-phosphate (15-methyl-hexadecanoyl, iso-C17) + Coenzyme A | cytosol | 2.3.1.15 | (WP_001272796.1 or A1UG_RS22550) or (A1UG_RS04605 and A1UG_RS15490) | -
isoheptadecanoyl-1-acylglycerol-3-phosphate O-acyltransferase | 1-isoheptadecanoyl-sn-glycerol 3-phosphate (15-methyl-hexadecanoyl, iso-C17) + fa11coa, Iso-C17:0 CoA Isoheptadecanoyl-CoA => Coenzyme A + 1,2-diisoheptadecanoyl-sn-glycerol 3-phosphate (15-methyl-hexadecanoyl, iso-C17) | cytosol | 2.3.1.51 | WP_000965712.1 or WP_001443202.1 or A1UG_RS04840 | -
isoheptadecanoyl-phosphatidate cytidylyltransferase | CTP + proton + 1,2-diisoheptadecanoyl-sn-glycerol 3-phosphate (15-methyl-hexadecanoyl, iso-C17) => CDP-1,2-diisoheptadecanoylglycerol (15-methyl-hexadecanoyl, iso-C17) + Diphosphate | cytosol | 2.7.7.41 | A1UG_RS23060 or WP_000922441.1 | -
isoheptadecanoyl-CDPdiacylglycerolsn-glycerol-3-phosphate 3-phosphatidyltransferase | CDP-1,2-diisoheptadecanoylglycerol (15-methyl-hexadecanoyl, iso-C17) + Glycerol 3-phosphate => CMP + proton + Phosphatidylglycerophosphate (15-methyl-hexadecanoyl, iso-C17) | cytosol | 2.7.8.5 | WP_001160187.1 or A1UG_RS11700 | -
isoheptadecanoyl-Phosphatidylglycerophosphate phosphohydrolase | Water + Phosphatidylglycerophosphate (15-methyl-hexadecanoyl, iso-C17) => Phosphatidylglycerol (15-methyl-hexadecanoyl, iso-C17) + hydrogenphosphate | cytosol | 3.1.3.27 | (WP_000154049.1 or A1UG_RS18940) or (WP_001256550.1 or A1UG_RS14370) | -
isoheptadecanoyl-CDPdiacylglycerol-serine O-phosphatidyltransferase | CDP-1,2-diisoheptadecanoylglycerol (15-methyl-hexadecanoyl, iso-C17) + L-serine => CMP + proton + Phosphatidylserine (15-methyl-hexadecanoyl, iso-C17) | cytosol | 2.7.8.8 | A1UG_RS07740 | -
isoheptadecanoyl-phosphatidylserine decarboxylase | proton + Phosphatidylserine (15-methyl-hexadecanoyl, iso-C17) => Carbon dioxide + Phosphatidylethanolamine (15-methyl-hexadecanoyl, iso-C17) | cytosol | 4.1.1.65 | WP_000934942.1 or A1UG_RS21600 | -
Glycerol-3-Phosphate Dehydrogenase (NAD) | Glycerol 3-phosphate + Nicotinamide adenine dinucleotide <=> Dihydroxyacetone phosphate + proton + Nicotinamide adenine dinucleotide - reduced | cytosol | 1.1.1.94 | A1UG_RS01905 or A1UG_RS01905 | -
Alkaline Phosphatase | Dihydroxyacetone phosphate + Water => glycerone + hydrogenphosphate | cytosol | 3.1.3.1 | (A1UG_RS19110 or WP_001295821.1) or WP_000114251.1 | -
Acyl-CoA:glycerone-phosphate O-acyltransferase | Acyl coenzyme A + Dihydroxyacetone phosphate <=> 1-acylglycerone 3-phosphate(2-) + Coenzyme A + proton | cytosol | - | A1UG_RS22725 or WP_001122785.1 | -
glycerol-3-phosphate dehydrogenase (NADP) | Glycerol 3-phosphate + Nicotinamide adenine dinucleotide phosphate => Dihydroxyacetone phosphate + proton + Nicotinamide adenine dinucleotide phosphate - reduced | cytosol | 1.1.1.94 | A1UG_RS01905 or A1UG_RS01905 | -
glycerol-3-phosphate dehydrogenase (ubiquinone-8) | Glycerol 3-phosphate + Ubiquinone-8 => Dihydroxyacetone phosphate + Ubiquinol-8 | cytosol | 1.1.99.5 | WP_000448157.1 | -
glycerol-3-phosphate dehydrogenase (menaquinone-8) | Glycerol 3-phosphate + Menaquinone 8 => Dihydroxyacetone phosphate + Menaquinol 8 | cytosol | 1.1.99.5 | A1UG_RS02860 or ((A1UG_RS09680 or WP_001209935.1) and A1UG_RS09685) | -
glycerol-3-phosphate dehydrogenase (demethylmenaquinone-8) | 2-Demethylmenaquinone 8 + Glycerol 3-phosphate => 2-Demethylmenaquinol 8 + Dihydroxyacetone phosphate | cytosol | 1.1.99.5 | A1UG_RS02860 or (A1UG_RS09685 and (WP_001209935.1 or A1UG_RS09680)) | -
glycerol 3 phosphate dehydrogenase FAD irreversible | Flavin adenine dinucleotide oxidized + Glycerol 3-phosphate => Dihydroxyacetone phosphate + Flavin adenine dinucleotide reduced | cytosol | - | (A1UG_RS09680 or WP_001209935.1) or A1UG_RS02860 or A1UG_RS09685 or WP_000448157.1 | -
Phosphatidylserine syntase (n-C14:0) | CDP-1,2-ditetradecanoylglycerol + L-serine => CMP + proton + phosphatidylserine (ditetradecanoyl, n-C14:0) | cytosol | 2.7.8.8 | A1UG_RS07740 | -
Phosphatidylserine decarboxylase (n-C14:0) | proton + phosphatidylserine (ditetradecanoyl, n-C14:0) => Carbon dioxide + phosphatidylethanolamine (ditetradecanoyl, n-C14:0) | cytosol | 4.1.1.65 | A1UG_RS21600 or WP_000934942.1 | -
N-Acyl-L-amino-acid amidohydrolase | N-Acyl-L-amino acid + Water <=> R total + proton + L-2-Amino acid | cytosol | - | WP_001277801.1 | -
6-carboxyhexanoate-CoA ligase | ATP + Coenzyme A + Pimelate => AMP + Pimeloyl-CoA + Diphosphate | cytosol | 6.2.1.14 | - | -
diacylglycerol kinase (n-C12:0) | 1,2-Diacyl-sn-glycerol (didodecanoyl, n-C12:0) + ATP => ADP + proton + 1,2-didodecanoyl-sn-glycerol 3-phosphate | cytosol | 2.7.1.107 | WP_000002907.1 or A1UG_RS22545 | -
diacylglycerol kinase (n-C14:0) | 1,2-Diacyl-sn-glycerol (ditetradecanoyl, n-C14:0) + ATP => ADP + proton + 1,2-ditetradecanoyl-sn-glycerol 3-phosphate | cytosol | 2.7.1.107 | WP_000002907.1 or A1UG_RS22545 | -
diacylglycerol kinase (n-C14:1) | 1,2-Diacyl-sn-glycerol (ditetradec-7-enoyl, n-C14:1) + ATP => ADP + proton + 1,2-ditetradec-7-enoyl-sn-glycerol 3-phosphate | cytosol | 2.7.1.107 | A1UG_RS22545 or WP_000002907.1 | -
diacylglycerol kinase (n-C16:0) | 1,2-Diacyl-sn-glycerol (dihexadecanoyl, n-C16:0) + ATP => ADP + proton + 1,2-dihexadecanoyl-sn-glycerol 3-phosphate | cytosol | 2.7.1.107 | A1UG_RS22545 or WP_000002907.1 | -
diacylglycerol kinase (n-C16:1) | 1,2-Diacyl-sn-glycerol (dihexadec-9-enoyl, n-C16:1) + ATP => ADP + proton + 1,2-dihexadec-9-enoyl-sn-glycerol 3-phosphate | cytosol | 2.7.1.107 | A1UG_RS22545 or WP_000002907.1 | -
diacylglycerol kinase (n-C18:0) | 1,2-Diacyl-sn-glycerol (dioctadecanoyl, n-C18:0) + ATP => ADP + proton + 1,2-dioctadecanoyl-sn-glycerol 3-phosphate | cytosol | 2.7.1.107 | WP_000002907.1 or A1UG_RS22545 | -
diacylglycerol kinase (n-C18:1) | 1,2-Diacyl-sn-glycerol (dioctadec-11-enoyl, n-C18:1) + ATP => ADP + proton + 1,2-dioctadec-11-enoyl-sn-glycerol 3-phosphate | cytosol | 2.7.1.107 | A1UG_RS22545 or WP_000002907.1 | -
Ethanolamine-Phosphate Cytidylyltransferase | (2-Aminoethyl)phosphonate + CTP + proton => CMP-2-aminoethylphosphonate + Diphosphate | cytosol | 2.7.7.14 | A1UG_RS18020 | -
Glycerophosphodiester Phosphodiesterase (Glycerophosphocholine) | sn-Glycero-3-phosphocholine + Water => Choline + Glycerol 3-phosphate + proton | cytosol | 3.1.4.2, 3.1.4.46 | (WP_000779093.1 or A1UG_RS02715 or WP_000073619.1) or A1UG_RS09695 | -
Choline dehydrogenase (NADP) | Choline + Nicotinamide adenine dinucleotide phosphate <=> betaine aldehyde + proton + Nicotinamide adenine dinucleotide phosphate - reduced | cytosol | - | A1UG_RS17850 or WP_001058819.1 or A1UG_RS01995 or A1UG_RS21065 or A1UG_RS00490 or A1UG_RS13690 or A1UG_RS14560 or WP_001519241.1 or WP_000234751.1 or WP_000737378.1 or A1UG_RS19280 | -
Phosphatidylcholine:Sterol O-Acyltransferase | cholesterol + Phosphatidylcholine => lysophosphatidylcholine + cholesterol ester | cytosol | 2.3.1.43 | WP_000638121.1 or A1UG_RS17445 or WP_000524990.1 | -
Lysolecithin 2,3-acylmutase | 2-Acyl-Sn-Glycero-3-Phosphocholine <=> lysophosphatidylcholine | cytosol | - | WP_000071162.1 or A1UG_RS04075 | -
anteisoheptadecanoyl-Diacylglycerol kinase | 1,2-Dianteisoheptadecanoyl-sn-glycerol + ATP => ADP + proton + 1,2-dianteisoheptadecanoyl-sn-glycerol 3-phosphate (14-methyl-hexadecanoyl, anteiso-C17) | cytosol | 2.7.1.107 | A1UG_RS22545 or WP_000002907.1 | -
anteisopentadecanoyl-Diacylglycerol kinase | 1,2-Dianteisopentadecanoyl-sn-glycerol + ATP => ADP + proton + 1,2-dianteisopentadecanoyl-sn-glycerol 3-phosphate (12-methyl-tetradecanoyl, anteiso-C15) | cytosol | 2.7.1.107 | WP_000002907.1 or A1UG_RS22545 | -
isoheptadecanoyl-Diacylglycerol kinase | 1,2-Diisoheptadecanoyl-sn-glycerol + ATP => ADP + proton + 1,2-diisoheptadecanoyl-sn-glycerol 3-phosphate (15-methyl-hexadecanoyl, iso-C17) | cytosol | 2.7.1.107 | A1UG_RS22545 or WP_000002907.1 | -
isohexadecanoyl-Diacylglycerol kinase | 1,2-Diisohexadecanoyl-sn-glycerol + ATP => ADP + proton + 1,2-diisohexadecanoyl-sn-glycerol 3-phosphate (14-methyl-pentadecanoyl, iso-C16) | cytosol | 2.7.1.107 | WP_000002907.1 or A1UG_RS22545 | -
isopentadecanoyl-Diacylglycerol kinase | 1,2-Diisopentadecanoyl-sn-glycerol + ATP => ADP + proton + 1,2-diisopentadecanoyl-sn-glycerol 3-phosphate (13-methyl-tetradecanoyl, iso-C15) | cytosol | 2.7.1.107 | WP_000002907.1 or A1UG_RS22545 | -
isotetradecanoyl-Diacylglycerol kinase | 1,2-Diisotetradecanoyl-sn-glycerol + ATP => ADP + proton + 1,2-diisotetradecanoyl-sn-glycerol 3-phosphate (12-methyl-tridecanoyl, iso-C14) | cytosol | 2.7.1.107 | WP_000002907.1 or A1UG_RS22545 | -
Lysophospholipase L1 (2-acylglycerophosphoethanolamine, n-C12:0) | 1-Acyl-sn-glycero-3-phosphoethanolamine (n-C12:0) + Water => laurate + sn-Glycero-3-phosphoethanolamine + proton | cytosol | 3.1.1.5 | WP_000487668.1 or A1UG_RS00840 | -
Glycerophosphodiester phosphodiesterase (Glycerophosphoethanolamine) | sn-Glycero-3-phosphoethanolamine + Water => Ethanolamine + Glycerol 3-phosphate + proton | cytosol | 3.1.4.46 | (WP_000073619.1 or A1UG_RS02715 or WP_000779093.1) or A1UG_RS09695 | -
Lysophospholipase L1 (2-acylglycerophosphoethanolamine, n-C14:0) | 1-Acyl-sn-glycero-3-phosphoethanolamine (n-C14:0) + Water => sn-Glycero-3-phosphoethanolamine + proton + tetradecanoate (n-C14:0) | cytosol | 3.1.1.5 | A1UG_RS00840 or WP_000487668.1 | -
Lysophospholipase L1 (2-acylglycerophosphoethanolamine, n-C14:1) | 1-Acyl-sn-glycero-3-phosphoethanolamine (n-C14:1) + Water => sn-Glycero-3-phosphoethanolamine + proton + tetradecenoate (n-C14:1) | cytosol | 3.1.1.5 | A1UG_RS00840 or WP_000487668.1 | -
Lysophospholipase L1 (2-acylglycerophosphoethanolamine, n-C16:0) | 1-Acyl-sn-glycero-3-phosphoethanolamine (n-C16:0) + Water => sn-Glycero-3-phosphoethanolamine + proton + Hexadecanoate (n-C16:0) | cytosol | 3.1.1.5 | A1UG_RS00840 or WP_000487668.1 | -
Lysophospholipase L1 (2-acylglycerophosphoethanolamine, n-C16:1) | 1-Acyl-sn-glycero-3-phosphoethanolamine (n-C16:1) + Water => sn-Glycero-3-phosphoethanolamine + proton + Hexadecenoate (n-C16:1) | cytosol | 3.1.1.5 | WP_000487668.1 or A1UG_RS00840 | -
Lysophospholipase L1 (2-acylglycerophosphoethanolamine, n-C18:0) | 1-Acyl-sn-glycero-3-phosphoethanolamine (n-C18:0) + Water => sn-Glycero-3-phosphoethanolamine + proton + octadecanoate (n-C18:0) | cytosol | 3.1.1.5 | A1UG_RS00840 or WP_000487668.1 | -
Lysophospholipase L1 (2-acylglycerophosphoethanolamine, n-C18:1) | 1-Acyl-sn-glycero-3-phosphoethanolamine (n-C18:1) + Water => sn-Glycero-3-phosphoethanolamine + proton + octadecenoate (n-C18:1) | cytosol | 3.1.1.5 | WP_000487668.1 or A1UG_RS00840 | -
Lysophospholipase L1 (2-acylglycerophosphoglycerol, n-C12:0) | 1-Acyl-sn-glycero-3-phosphoglycerol (n-C12:0) + Water => laurate + Glycerophosphoglycerol + proton | cytosol | 3.1.1.5 | A1UG_RS00840 or WP_000487668.1 | -
Glycerophosphodiester phosphodiesterase (Glycerophosphoglycerol) | Glycerophosphoglycerol + Water => Glycerol 3-phosphate + Glycerol + proton | cytosol | 3.1.4.46 | (WP_000779093.1 or WP_000073619.1 or A1UG_RS02715) or A1UG_RS09695 | -
Lysophospholipase L1 (2-acylglycerophosphoglycerol, n-C14:0) | 1-Acyl-sn-glycero-3-phosphoglycerol (n-C14:0) + Water => Glycerophosphoglycerol + proton + tetradecanoate (n-C14:0) | cytosol | 3.1.1.5 | WP_000487668.1 or A1UG_RS00840 | -
Lysophospholipase L1 (2-acylglycerophosphoglycerol, n-C14:1) | 1-Acyl-sn-glycero-3-phosphoglycerol (n-C14:1) + Water => Glycerophosphoglycerol + proton + tetradecenoate (n-C14:1) | cytosol | 3.1.1.5 | A1UG_RS00840 or WP_000487668.1 | -
Lysophospholipase L1 (2-acylglycerophosphoglycerol, n-C16:0) | 1-Acyl-sn-glycero-3-phosphoglycerol (n-C16:0) + Water => Glycerophosphoglycerol + proton + Hexadecanoate (n-C16:0) | cytosol | 3.1.1.5 | WP_000487668.1 or A1UG_RS00840 | -
Lysophospholipase L1 (2-acylglycerophosphoglycerol, n-C16:1) | 1-Acyl-sn-glycero-3-phosphoglycerol (n-C16:1) + Water => Glycerophosphoglycerol + proton + Hexadecenoate (n-C16:1) | cytosol | 3.1.1.5 | A1UG_RS00840 or WP_000487668.1 | -
Lysophospholipase L1 (2-acylglycerophosphoglycerol, n-C18:0) | 1-Acyl-sn-glycero-3-phosphoglycerol (n-C18:0) + Water => Glycerophosphoglycerol + proton + octadecanoate (n-C18:0) | cytosol | 3.1.1.5 | WP_000487668.1 or A1UG_RS00840 | -
Lysophospholipase L1 (2-acylglycerophosphoglycerol, n-C18:1) | 1-Acyl-sn-glycero-3-phosphoglycerol (n-C18:1) + Water => Glycerophosphoglycerol + proton + octadecenoate (n-C18:1) | cytosol | 3.1.1.5 | WP_000487668.1 or A1UG_RS00840 | -
Lysophospholipase L2 (2-acylglycerophosphotidate, n-C12:0) | 2-dodecanoyl-sn-glycerol 3-phosphate + Water => laurate + Glycerol 3-phosphate + 2 proton | cytosol | 3.1.1.5 | A1UG_RS00840 or WP_000487668.1 | -
Lysophospholipase L2 (2-acylglycerophosphotidate, n-C14:0) | 2-tetradecanoyl-sn-glycerol 3-phosphate + Water => Glycerol 3-phosphate + 2 proton + tetradecanoate (n-C14:0) | cytosol | 3.1.1.5 | WP_000487668.1 or A1UG_RS00840 | -
Lysophospholipase L2 (2-acylglycerophosphotidate, n-C14:1) | 2-tetradec-7-enoyl-sn-glycerol 3-phosphate + Water => Glycerol 3-phosphate + 2 proton + tetradecenoate (n-C14:1) | cytosol | 3.1.1.5 | WP_000487668.1 or A1UG_RS00840 | -
Lysophospholipase L2 (2-acylglycerophosphotidate, n-C16:0) | 2-hexadecanoyl-sn-glycerol 3-phosphate + Water => Glycerol 3-phosphate + 2 proton + Hexadecanoate (n-C16:0) | cytosol | 3.1.1.5 | A1UG_RS00840 or WP_000487668.1 | -
Lysophospholipase L2 (2-acylglycerophosphotidate, n-C16:1) | 2-hexadec-9-enoyl-sn-glycerol 3-phosphate + Water => Glycerol 3-phosphate + 2 proton + Hexadecenoate (n-C16:1) | cytosol | 3.1.1.5 | WP_000487668.1 or A1UG_RS00840 | -
Lysophospholipase L2 (2-acylglycerophosphotidate, n-C18:0) | 2-octadecanoyl-sn-glycerol 3-phosphate + Water => Glycerol 3-phosphate + 2 proton + octadecanoate (n-C18:0) | cytosol | 3.1.1.5 | A1UG_RS00840 or WP_000487668.1 | -
Lysophospholipase L2 (2-acylglycerophosphotidate, n-C18:1) | 2-octadec-11-enoyl-sn-glycerol 3-phosphate + Water => Glycerol 3-phosphate + 2 proton + octadecenoate (n-C18:1) | cytosol | 3.1.1.5 | WP_000487668.1 or A1UG_RS00840 | -
Lysophospholipase L2 (2-acylglycerophosphoethanolamine, n-C12:0) | 2-Acyl-sn-glycero-3-phosphoethanolamine (n-C12:0) + Water => laurate + sn-Glycero-3-phosphoethanolamine + proton | cytosol | 3.1.1.5 | WP_000487668.1 or A1UG_RS00840 | -
Lysophospholipase L2 (2-acylglycerophosphoethanolamine, n-C14:0) | 2-Acyl-sn-glycero-3-phosphoethanolamine (n-C14:0) + Water => sn-Glycero-3-phosphoethanolamine + proton + tetradecanoate (n-C14:0) | cytosol | 3.1.1.5 | WP_000487668.1 or A1UG_RS00840 | -
Lysophospholipase L2 (2-acylglycerophosphoethanolamine, n-C14:1) | 2-Acyl-sn-glycero-3-phosphoethanolamine (n-C14:1) + Water => sn-Glycero-3-phosphoethanolamine + proton + tetradecenoate (n-C14:1) | cytosol | 3.1.1.5 | WP_000487668.1 or A1UG_RS00840 | -
Lysophospholipase L2 (2-acylglycerophosphoethanolamine, n-C16:0) | 2-Acyl-sn-glycero-3-phosphoethanolamine (n-C16:0) + Water => sn-Glycero-3-phosphoethanolamine + proton + Hexadecanoate (n-C16:0) | cytosol | 3.1.1.5 | A1UG_RS00840 or WP_000487668.1 | -
Lysophospholipase L2 (2-acylglycerophosphoethanolamine, n-C16:1) | 2-Acyl-sn-glycero-3-phosphoethanolamine (n-C16:1) + Water => sn-Glycero-3-phosphoethanolamine + proton + Hexadecenoate (n-C16:1) | cytosol | 3.1.1.5 | WP_000487668.1 or A1UG_RS00840 | -
Lysophospholipase L2 (2-acylglycerophosphoethanolamine, n-C18:0) | 2-Acyl-sn-glycero-3-phosphoethanolamine (n-C18:0) + Water => sn-Glycero-3-phosphoethanolamine + proton + octadecanoate (n-C18:0) | cytosol | 3.1.1.5 | WP_000487668.1 or A1UG_RS00840 | -
Lysophospholipase L2 (2-acylglycerophosphoethanolamine, n-C18:1) | 2-Acyl-sn-glycero-3-phosphoethanolamine (n-C18:1) + Water => sn-Glycero-3-phosphoethanolamine + proton + octadecenoate (n-C18:1) | cytosol | 3.1.1.5 | WP_000487668.1 or A1UG_RS00840 | -
Lysophospholipase L2 (2-acylglycerophosphoglycerol, n-C12:0) | 2-Acyl-sn-glycero-3-phosphoglycerol (n-C12:0) + Water => laurate + Glycerophosphoglycerol + proton | cytosol | 3.1.1.5 | A1UG_RS00840 or WP_000487668.1 | -
Lysophospholipase L2 (2-acylglycerophosphoglycerol, n-C14:0) | 2-Acyl-sn-glycero-3-phosphoglycerol (n-C14:0) + Water => Glycerophosphoglycerol + proton + tetradecanoate (n-C14:0) | cytosol | 3.1.1.5 | A1UG_RS00840 or WP_000487668.1 | -
Lysophospholipase L2 (2-acylglycerophosphoglycerol, n-C14:1) | 2-Acyl-sn-glycero-3-phosphoglycerol (n-C14:1) + Water => Glycerophosphoglycerol + proton + tetradecenoate (n-C14:1) | cytosol | 3.1.1.5 | A1UG_RS00840 or WP_000487668.1 | -
Lysophospholipase L2 (2-acylglycerophosphoglycerol, n-C16:0) | 2-Acyl-sn-glycero-3-phosphoglycerol (n-C16:0) + Water => Glycerophosphoglycerol + proton + Hexadecanoate (n-C16:0) | cytosol | 3.1.1.5 | A1UG_RS00840 or WP_000487668.1 | -
Lysophospholipase L2 (2-acylglycerophosphoglycerol, n-C16:1) | 2-Acyl-sn-glycero-3-phosphoglycerol (n-C16:1) + Water => Glycerophosphoglycerol + proton + Hexadecenoate (n-C16:1) | cytosol | 3.1.1.5 | A1UG_RS00840 or WP_000487668.1 | -
Lysophospholipase L2 (2-acylglycerophosphoglycerol, n-C18:0) | 2-Acyl-sn-glycero-3-phosphoglycerol (n-C18:0) + Water => Glycerophosphoglycerol + proton + octadecanoate (n-C18:0) | cytosol | 3.1.1.5 | A1UG_RS00840 or WP_000487668.1 | -
Lysophospholipase L2 (2-acylglycerophosphoglycerol, n-C18:1) | 2-Acyl-sn-glycero-3-phosphoglycerol (n-C18:1) + Water => Glycerophosphoglycerol + proton + octadecenoate (n-C18:1) | cytosol | 3.1.1.5 | A1UG_RS00840 or WP_000487668.1 | -
Serine-phosphoethanolamine ethanolaminephosphohydrolase | Water + Serine phosphoethanolamine <=> O-phosphonatoethanaminium(1-) + proton + L-serine | cytosol | - | A1UG_RS04740 | -
Phosphoethanolamine Cytidyltransferase | CTP + O-phosphonatoethanaminium(1-) + proton => CDP-ethanolamine(1-) + Diphosphate | cytosol | 2.7.7.14 | A1UG_RS18020 | -
Alkyl Acylglycerol Phosphoethanolamine Transferase | 1-alkyl 2-acylglycerol + CDP-ethanolamine(1-) + proton => 1-alkyl 2-acylglycerol 3-phosphoethanolamine + CMP + Water | cytosol | - | A1UG_RS23500 or WP_000964131.1 | -
S-Adenosyl-L-Methionine:Ethanolamine-Phosphate N-Methyltransferase | S-Adenosyl-L-methionine + O-phosphonatoethanaminium(1-) <=> N-methylethanolaminium phosphate(1-) + S-Adenosyl-L-homocysteine + proton | cytosol | 2.1.1.103 | WP_000139092.1 | -
CTP:N-methylethanolamine-phosphate cytidylyltransferase | N-methylethanolaminium phosphate(1-) + CTP + proton <=> CDP-N-methylethanolamine + Diphosphate | cytosol | - | A1UG_RS06360 or WP_000246149.1 | -

Subsystem: Glycerophospholipid metabolism